Pathway: Pyrimidine metabolism - Bordetella parapertussis Bpp5
KEGG pathway bpar00240
Organism: Bordetella parapertussis Bpp5 (Prokaryotes > Bacteria > Betaproteobacteria > Bordetella)
Genes are placed on KEGG's reference pathway by orthology. The organism may not use every step.
Only part of this genome's gene assignments is listed here.
Class: Metabolism > Nucleotide metabolism

[Pyrimidine deoxyribonucleotide biosynthesis, UDP => dTTP (module M00938, complete in this genome)]
1) UDP => dUDP. dUDP + Thioredoxin disulfide + H2O <=> Thioredoxin + UDP (R02018, EC 1.17.4.1). Catalysed by ribonucleoside-diphosphate reductase alpha chain: nrdA (BN117_3977); ribonucleoside-diphosphate reductase beta chain: nrdB (BN117_3978).
2) dUDP <=> dUTP. ATP + dUDP <=> ADP + dUTP (R02331, EC 2.7.4.6). Catalysed by nucleoside-diphosphate kinase: ndk (BN117_2931).
3) dUTP => dUMP. dUTP + H2O <=> dUMP + Diphosphate (R02100, EC 3.6.1.23). Catalysed by dUTP diphosphatase: dnaS (BN117_2044).
4) dUMP => dTMP. dUMP + 5,10-Methylenetetrahydrofolate <=> Dihydrofolate + dTMP (R02101, EC 2.1.1.45). Catalysed by thymidylate synthase: BN117_0818.
5) dTMP => dTDP. ATP + dTMP <=> ADP + dTDP (R02094, EC 2.7.4.9). Catalysed by dTMP kinase: tmk (BN117_2470).
6) dTDP <=> dTTP. ATP + dTDP <=> ADP + dTTP (R02093, EC 2.7.4.6). Catalysed by nucleoside-diphosphate kinase: ndk.

[Pyrimidine ribonucleotide biosynthesis, UMP => UDP/UTP,CDP/CTP (module M00052, complete in this genome)]
1) UMP <=> UDP. ATP + UMP <=> ADP + UDP (R00158, EC 2.7.4.22). Catalysed by uridylate kinase: pyrH (BN117_2440).
2) UDP <=> UTP. ATP + UDP <=> ADP + UTP (R00156, EC 2.7.4.6). Catalysed by nucleoside-diphosphate kinase: ndk.
3) UTP => CTP. ATP + UTP + Ammonia <=> ADP + Orthophosphate + CTP (R00571, EC 6.3.4.2). Catalysed by CTP synthase: pyrG (BN117_3219). Alternatively: ATP + UTP + L-Glutamine + H2O <=> ADP + Orthophosphate + CTP + L-Glutamate (R00573, EC 6.3.4.2). Catalysed by CTP synthase: pyrG.
4) CTP <=> CDP. ATP + CDP <=> ADP + CTP (R00570, EC 2.7.4.6). Catalysed by nucleoside-diphosphate kinase: ndk.

[Deoxyribonucleotide biosynthesis, ADP/GDP/CDP/UDP => dATP/dGTP/dCTP/dUTP (module M00053, complete in this genome)]
1) ADP => dADP. dADP + Thioredoxin disulfide + H2O <=> Thioredoxin + ADP (R02017, EC 1.17.4.1). Catalysed by ribonucleoside-diphosphate reductase alpha chain: nrdA; ribonucleoside-diphosphate reductase beta chain: nrdB.
2) dADP => dATP. ATP + dADP <=> ADP + dATP (R01137, EC 2.7.4.6). Catalysed by nucleoside-diphosphate kinase: ndk.
3) New starting compound: GDP => dGDP. dGDP + Thioredoxin disulfide + H2O <=> GDP + Thioredoxin (R02019, EC 1.17.4.1). Catalysed by ribonucleoside-diphosphate reductase alpha chain: nrdA; ribonucleoside-diphosphate reductase beta chain: nrdB.
4) dGDP => dGTP. ATP + dGDP <=> ADP + dGTP (R01857, EC 2.7.4.6). Catalysed by nucleoside-diphosphate kinase: ndk.
5) New starting compound: CDP => dCDP. dCDP + Thioredoxin disulfide + H2O <=> Thioredoxin + CDP (R02024, EC 1.17.4.1). Catalysed by ribonucleoside-diphosphate reductase alpha chain: nrdA; ribonucleoside-diphosphate reductase beta chain: nrdB.
6) dCDP <=> dCTP. ATP + dCDP <=> ADP + dCTP (R02326, EC 2.7.4.6). Catalysed by nucleoside-diphosphate kinase: ndk.
7) New starting compound: UDP => dUDP. Reaction R02018 (nrdA, nrdB), as in step 1 of module M00938.
8) dUDP <=> dUTP. Reaction R02331 (ndk), as in step 2 of module M00938.

[De novo pyrimidine biosynthesis, glutamine (+ PRPP) => UMP (module M00051, partly present)]
1) L-Glutamine => Carbamoyl phosphate. 2 ATP + L-Glutamine + HCO3- + H2O <=> 2 ADP + Orthophosphate + L-Glutamate + Carbamoyl phosphate (R00575, EC 6.3.5.5). Catalysed by carbamoyl-phosphate synthase large subunit: carB (BN117_3421); carbamoyl-phosphate synthase small subunit: carA (BN117_3422).
2) Carbamoyl phosphate => N-Carbamoyl-L-aspartate. Carbamoyl phosphate + L-Aspartate <=> Orthophosphate + N-Carbamoyl-L-aspartate (R01397, EC 2.1.3.2). Catalysed by aspartate carbamoyltransferase catalytic subunit: pyrB (BN117_1938), pyrB (BN117_4004).
3) N-Carbamoyl-L-aspartate <=> (S)-Dihydroorotate. (S)-Dihydroorotate + H2O <=> N-Carbamoyl-L-aspartate (R01993, EC 3.5.2.3). Catalysed by dihydroorotase: pyrC (BN117_0922), pyrC (BN117_4003).
4) (S)-Dihydroorotate <=> Orotate. (S)-Dihydroorotate + Quinone <=> Orotate + Hydroquinone (R01868, EC 1.3.5.2). Catalysed by dihydroorotate dehydrogenase: pyrD (BN117_1125).
5) Orotate + 5-Phospho-alpha-D-ribose 1-diphosphate <=> Orotidine 5'-phosphate. Orotidine 5'-phosphate + Diphosphate <=> Orotate + 5-Phospho-alpha-D-ribose 1-diphosphate (R01870, EC 2.4.2.10). Catalysed by orotate phosphoribosyltransferase: pyrE (BN117_4134).
6) Orotidine 5'-phosphate => UMP. Orotidine 5'-phosphate <=> UMP + CO2 (R00965, EC 4.1.1.23). Catalysed by orotidine-5'-phosphate decarboxylase: pyrF (BN117_0902).

[Further reactions]
- 5,6-Dihydrouracil <=> 3-Ureidopropionate. 5,6-Dihydrouracil + H2O <=> 3-Ureidopropionate (R02269, EC 3.5.2.2). Catalysed by dihydropyrimidinase: BN117_3525.
- (R)-5,6-Dihydrothymine <=> (R)-3-Ureidoisobutyrate. (R)-5,6-Dihydrothymine + H2O <=> (R)-3-Ureidoisobutyrate (R03055, EC 3.5.2.2). Catalysed by dihydropyrimidinase: BN117_3525.
- (Z)-3-Peroxyaminoacrylate <=> Aminoacrylate (R09982). Catalysed by aminoacrylate peracid reductase: BN117_1463.
- 3-Oxopropanoate => 3-Hydroxypropanoate. 3-Hydroxypropanoate + NADP+ <=> 3-Oxopropanoate + NADPH + H+ (R09289, EC 1.1.1.-). Catalysed by 3-hydroxypropanoate dehydrogenase: BN117_3005.
- Uracil => UMP. UMP + Diphosphate <=> Uracil + 5-Phospho-alpha-D-ribose 1-diphosphate (R00966, EC 2.4.2.9). Catalysed by uracil phosphoribosyltransferase: uraP (BN117_3503).
- UMP => Uridine. UMP + H2O <=> Uridine + Orthophosphate (R00963, EC 3.1.3.5). Catalysed by 5'-nucleotidase: BN117_0428; 5'/3'-nucleotidase: surE (BN117_2755).
- dUMP => dUDP. ATP + dUMP <=> ADP + dUDP (R02098, EC 2.7.4.9). Catalysed by dTMP kinase: tmk.
- dUMP => Deoxyuridine. dUMP + H2O <=> Deoxyuridine + Orthophosphate (R02102, EC 3.1.3.5). Catalysed by 5'-nucleotidase: BN117_0428; 5'/3'-nucleotidase: surE.
- dTMP => Thymidine. dTMP + H2O <=> Thymidine + Orthophosphate (R01569, EC 3.1.3.5). Catalysed by 5'-nucleotidase: BN117_0428; 5'/3'-nucleotidase: surE.
- dTTP => dTMP. dTTP + H2O <=> dTMP + Diphosphate (R11323, EC 3.6.1.-). Catalysed by nucleoside triphosphate pyrophosphatase: BN117_1742.
- UTP => UMP. UTP + H2O <=> UMP + Diphosphate (R00662, EC 3.6.1.-). Catalysed by nucleoside triphosphate pyrophosphatase: BN117_1742.
- CTP => CMP. CTP + H2O <=> CMP + Diphosphate (R00515, EC 3.6.1.-). Catalysed by nucleoside triphosphate pyrophosphatase: BN117_1742.
- CMP => Cytidine. CMP + H2O <=> Cytidine + Orthophosphate (R00511, EC 3.1.3.5). Catalysed by 5'-nucleotidase: BN117_0428; 5'/3'-nucleotidase: surE.
- CMP <=> CDP. ATP + CMP <=> ADP + CDP (R00512, EC 2.7.4.25). Catalysed by CMP/dCMP kinase: cmk (BN117_1657).
- dCMP => Deoxycytidine. dCMP + H2O <=> Deoxycytidine + Orthophosphate (R01664, EC 3.1.3.5). Catalysed by 5'-nucleotidase: BN117_0428; 5'/3'-nucleotidase: surE.
- dCMP <=> dCDP. ATP + dCMP <=> ADP + dCDP (R01665, EC 2.7.4.25). Catalysed by CMP/dCMP kinase: cmk.
- 2'-Deoxy-5-hydroxymethylcytidine-5'-diphosphate => 2'-Deoxy-5-hydroxymethylcytidine-5'-triphosphate. 2'-Deoxy-5-hydroxymethylcytidine-5'-diphosphate + ATP <=> 2'-Deoxy-5-hydroxymethylcytidine-5'-triphosphate + ADP (R00139, EC 2.7.4.6). Catalysed by nucleoside-diphosphate kinase: ndk.
- dCTP => dUTP. dCTP + H2O <=> dUTP + Ammonia (R02325, EC 3.5.4.13). Catalysed by dCTP deaminase: dcd (BN117_0791).
- 3'-UMP => Uridine. 3'-UMP + H2O <=> Uridine + Orthophosphate (R01877, EC 3.1.3.6). Catalysed by 5'/3'-nucleotidase: surE.
- 3'-CMP => Cytidine. 3'-CMP + H2O <=> Cytidine + Orthophosphate (R02370, EC 3.1.3.6). Catalysed by 5'/3'-nucleotidase: surE.

[Modules complete in this genome]
- Pyrimidine ribonucleotide biosynthesis, UMP => UDP/UTP,CDP/CTP (M00052)
- Deoxyribonucleotide biosynthesis, ADP/GDP/CDP/UDP => dATP/dGTP/dCTP/dUTP (M00053)
- Pyrimidine deoxyribonucleotide biosynthesis, UDP => dTTP (M00938)
